Path2Models BMID000000142135: Selenocompound metabolism
Organism: Helicobacter pylori (strain 35A)
5 reactions and 5 genes.
The model assigns no subsystems; reactions are grouped by the KEGG pathway of their KEGG reaction, so a group may be only a fragment of its pathway. Arrows are two-way because the pipeline did not curate directions.

- 2 H(+) + 3 H2O + 3 NADP(+) + hydrogen selenide <=> 5 H(+) + selenous acid + 3 NADPH in the intracellular. Hydrogen selenide:NADP+ oxidoreductase (EC 1.8.1.2, 1.8.1.9), encoded by HMPREF4655_20770 or HMPREF4655_21355.
- diphosphate(3-) + AMP + Sem-tRNA(Met) <=> L-selenomethionine + ATP + tRNA(Met) in the intracellular. Selenomethionine:tRNAMet ligase (AMP-forming) (EC 6.1.1.10), encoded by HMPREF4655_21227.
- H(+) + phosphate + L-selenocysteinyl-tRNA(Sec) <=> selenophosphate + L-seryl-tRNA(Sec) in the intracellular. selenophosphate:L-seryl-tRNASec selenium transferase (EC 2.9.1.1), encoded by HMPREF4655_20110.
- 2 H(+) + NH4(+) + pyruvate + selenohomocysteine <=> 2 H(+) + L-selenocystathionine + H2O in the intracellular. Selenocystathionine L-homocysteine-lyase (deaminating) (EC 4.4.1.8), encoded by HMPREF4655_20348.
- 2 H2O + 2 NADP(+) + methylselenol <=> 2 H(+) + Methylselenic acid + 2 NADPH in the intracellular. methaneselenol:NADP+ oxidoreductase (EC 1.8.1.9), encoded by HMPREF4655_20770 or HMPREF4655_21355.

Genes: HMPREF4655_20770, HMPREF4655_21355, HMPREF4655_21227, HMPREF4655_20110, HMPREF4655_20348